Lactobacillus salivarius strain gul2 (Tjmoutinho/Lactobacillus): Amino sugar and nucleotide sugar metabolism
Organism: Ligilactobacillus salivarius
16 reactions and 18 genes.
The model file names no subsystems; reactions are grouped by the subsystem or pathway that their identifiers have in BiGG, VMH, KEGG or MetaCyc, so a group may be only a fragment of its pathway.

1. N-Acetylneuraminate pyruvate-lyase (N-acetyl-D-mannosamine-forming) (rxn01322_c), EC 2.7.1.59, 4.1.3.3, 4.2.1.66
   Neu5Ac <-> Pyruvate + N-Acetyl-D-mannosamine  (cytosol)
   Genes: 1624__SBML_DOT8SBML_DOT__peg_._1538 or 1624__SBML_DOT8SBML_DOT__peg_._1538

2. ATP:N-acyl-D-mannosamine 6-phosphotransferase (rxn01951_c), EC 2.7.1.60
   ATP + N-Acetyl-D-mannosamine <-> ADP + H+ + N-Acetylmannosamine 6-phosphate  (cytosol)
   Genes: 1624__SBML_DOT8SBML_DOT__peg_._1536

3. N-Acetyl-D-glucosamine 6-phosphate 2-epimerase (rxn01506_c), EC 5.1.3.9
   N-Acetyl-D-glucosamine 6-phosphate <-> N-Acetylmannosamine 6-phosphate  (cytosol)
   Genes: 1624__SBML_DOT8SBML_DOT__peg_._1539

4. ATP:L-arabinose 1-phosphotransferase (rxn01287_c), EC 2.7.1.46
   ATP + L-Arabinose <-> ADP + H+ + beta-L-Arabinose 1-phosphate  (cytosol)
   Genes: 1624__SBML_DOT8SBML_DOT__peg_._1326

5. CDP-3,6-dideoxy-D-glucose 2-epimerase (rxn02975_c), EC 5.1.3.10
   CDPparatose <-> CDPtyvelose  (cytosol)
   Genes: 1624__SBML_DOT8SBML_DOT__peg_._752

6. N-Acetyl-D-glucosamine-6-phosphate amidohydrolase (rxn01484_c), EC 3.5.1.25
   H2O + N-Acetyl-D-glucosamine 6-phosphate <-> Acetate + D-Glucosamine phosphate  (cytosol)
   Genes: 1624__SBML_DOT8SBML_DOT__peg_._931

7. D-glucosamine-6-phosphate aminohydrolase (ketol isomerizing) (rxn00552_c), EC 3.5.99.6
   H2O + D-Glucosamine phosphate -> NH3 + D-fructose-6-phosphate  (cytosol)
   Genes: 1624__SBML_DOT8SBML_DOT__peg_._930

8. D-Glucosamine 1-phosphate 1,6-phosphomutase (rxn01485_c), EC 5.4.2.10
   D-Glucosamine1-phosphate <-> D-Glucosamine phosphate  (cytosol)
   Genes: 1624__SBML_DOT8SBML_DOT__peg_._638 or 1624__SBML_DOT8SBML_DOT__peg_._670

9. UDP-N-acetylmuramate:NADP+ oxidoreductase (rxn02285_c), EC 1.1.1.158, 1.3.1.98
   NADP + UDP-MurNAc <-> NADPH + H+ + UDP-N-acetylglucosamine enolpyruvate  (cytosol)
   Genes: 1624__SBML_DOT8SBML_DOT__peg_._642

10. Phosphoenolpyruvate:UDP-N-acetyl-D-glucosamine 1-carboxyvinyl-transferase (rxn00461_c), EC 2.5.1.7
   UDP-N-acetylglucosamine + Phosphoenolpyruvate <-> Phosphate + UDP-N-acetylglucosamine enolpyruvate  (cytosol)
   Genes: 1624__SBML_DOT8SBML_DOT__peg_._163 or 1624__SBML_DOT8SBML_DOT__peg_._1887

11. Acetyl-CoA:D-glucosamine-1-phosphate N-acetyltransferase (rxn03638_c), EC 2.3.1.157
   Acetyl-CoA + D-Glucosamine1-phosphate -> CoA + H+ + N-Acetyl-D-glucosamine1-phosphate  (cytosol)
   Genes: 1624__SBML_DOT8SBML_DOT__peg_._1861 and 1624__SBML_DOT8SBML_DOT__peg_._1861

12. UTP:N-acetyl-alpha-D-glucosamine-1-phosphate uridylyltransferase (rxn00293_c), EC 2.7.7.23
   UTP + N-Acetyl-D-glucosamine1-phosphate <-> PPi + UDP-N-acetylglucosamine  (cytosol)
   Genes: (1624__SBML_DOT8SBML_DOT__peg_._1861 and 1624__SBML_DOT8SBML_DOT__peg_._1861) or 1624__SBML_DOT8SBML_DOT__peg_._769

13. UDP-N-acetyl-D-glucosamine 2-epimerase (rxn00292_c), EC 3.2.1.183, 5.1.3.14
   H2O + UDP-N-acetylglucosamine -> UDP + N-Acetyl-D-mannosamine  (cytosol)
   Genes: 1624__SBML_DOT8SBML_DOT__peg_._752

14. UDP-N-acetyl-D-glucosamine 4-epimerase (rxn00295_c), EC 5.1.3.2, 5.1.3.7
   UDP-N-acetylglucosamine <-> UDP-N-acetyl-D-galactosamine  (cytosol)
   Genes: 1624__SBML_DOT8SBML_DOT__peg_._1937 or 1624__SBML_DOT8SBML_DOT__peg_._457 or 1624__SBML_DOT8SBML_DOT__peg_._974

15. UDP-N-acetyl-D-glucosamine 2-epimerase (rxn00297_c), EC 5.1.3.14
   UDP-N-acetylglucosamine <-> UDP-N-acetyl-D-mannosamine  (cytosol)
   Genes: 1624__SBML_DOT8SBML_DOT__peg_._752

16. ATP:D-galacturonate 1-phosphotransferase (rxn01455_c), EC 2.7.1.44
   ATP + D-Galacturonate <-> ADP + H+ + D-Galacturonate 1-phosphate  (cytosol)
   Genes: 1624__SBML_DOT8SBML_DOT__peg_._309